Oxidative phosphorylation in Saccharomyces cerevisiae S288C
Subsystem of The Consensus Genome-Scale Metabolic Model of Yeast (hongzhonglu/digital_cell_course), a genome-scale metabolic model of Saccharomyces cerevisiae S288C. It holds 9 reactions and 53 genes.

reaction | equation | compartment | EC | gene rule | PMID
ATP synthase | ADP [mitochondrion] + 3 H+ [cytoplasm] + phosphate [mitochondrion] -> ATP [mitochondrion] + 2 H+ [mitochondrion] + H2O [mitochondrion] | several | 3.6.3.14 | ATP8 [Q0080] and ATP6 [Q0085] and OLI1 [Q0130] and ATP1 [YBL099W] and ATP3 [YBR039W] and ATP16 [YDL004W] and ATP5 [YDR298C] and ATP17 [YDR377W] and ATP2 [YJR121W] and ATP7 [YKL016C] and ATP14 [YLR295C] and ATP18 [YML081C-A] and ATP4 [YPL078C] and ATP15 [YPL271W] and TIM11 [YDR322C-A] and ATP20 [YPR020W] and ATP19 [YOL077W-A] | 6223276, 10576729
inorganic diphosphatase | diphosphate + H2O -> H+ + 2 phosphate | cytoplasm | 3.6.1.1 | IPP1 [YBR011C] | 8224193
inorganic diphosphatase | diphosphate + H2O -> H+ + 2 phosphate | mitochondrion | 3.6.1.1 | PPA2 [YMR267W] | 1648084
NADH dehydrogenase, cytosolic/mitochondrial | H+ [cytoplasm] + NADH [cytoplasm] + ubiquinone-6 [mitochondrion] -> NAD [cytoplasm] + ubiquinol-6 [mitochondrion] | several | 1.6.5.9 | NDE2 [YDL085W] or NDE1 [YMR145C] | 9733747
NADH:ubiquinone oxidoreductase | H+ + NADH + ubiquinone-6 -> NAD + ubiquinol-6 | mitochondrion | 1.6.5.9 | NDI1 [YML120C] | -
polyphosphate polymerase, c | 2 ATP [cytoplasm] + H2O [cytoplasm] -> 2 ADP [cytoplasm] + H+ [cytoplasm] + polyphosphate [vacuole] | several | 2.7.4.1 | VTC4 [YJL012C] | -
ferrocytochrome-c:oxygen oxidoreductase | ferrocytochrome c [mitochondrion] + 1.266 H+ [mitochondrion] + 0.25 oxygen [mitochondrion] -> ferricytochrome c [mitochondrion] + 0.633 H+ [cytoplasm] + 0.5 H2O [mitochondrion] | several | 1.9.3.1 | (COX1 [Q0045] and COX2 [Q0250] and COX3 [Q0275] and COX9 [YDL067C] and CYC7 [YEL039C] and COX4 [YGL187C] and COX13 [YGL191W] and COX6 [YHR051W] and COX5B [YIL111W] and COX12 [YLR038C] and COX8 [YLR395C] and COX7 [YMR256C]) or (COX1 [Q0045] and COX2 [Q0250] and COX3 [Q0275] and COX9 [YDL067C] and CYC7 [YEL039C] and COX4 [YGL187C] and COX13 [YGL191W] and COX6 [YHR051W] and COX12 [YLR038C] and COX8 [YLR395C] and COX7 [YMR256C] and COX5A [YNL052W]) or (COX1 [Q0045] and COX2 [Q0250] and COX3 [Q0275] and COX9 [YDL067C] and COX4 [YGL187C] and COX13 [YGL191W] and COX6 [YHR051W] and COX5B [YIL111W] and CYC1 [YJR048W] and COX12 [YLR038C] and COX8 [YLR395C] and COX7 [YMR256C]) or (COX1 [Q0045] and COX2 [Q0250] and COX3 [Q0275] and COX9 [YDL067C] and COX4 [YGL187C] and COX13 [YGL191W] and COX6 [YHR051W] and CYC1 [YJR048W] and COX12 [YLR038C] and COX8 [YLR395C] and COX7 [YMR256C] and COX5A [YNL052W]) or (COX1 [Q0045] and COX2 [Q0250] and COX3 [Q0275] and COX9 [YDL067C] and COX23 [YHR116W] and COX20 [YDR231C] and COX18 [YGR062C] and COX16 [YJL003W] and COX11 [YPL132W] and COX19 [YLL018C-A]) | 21964735
ubiquinol:ferricytochrome c reductase | 2 ferricytochrome c [mitochondrion] + 1.266 H+ [mitochondrion] + ubiquinol-6 [mitochondrion] -> 2 ferrocytochrome c [mitochondrion] + 2.532 H+ [cytoplasm] + ubiquinone-6 [mitochondrion] | several | 1.10.2.2 | (COB [Q0105] and COR1 [YBL045C] and QCR7 [YDR529C] and RIP1 [YEL024W] and CYC7 [YEL039C] and QCR6 [YFR033C] and QCR9 [YGR183C] and QCR10 [YHR001W-A] and QCR8 [YJL166W] and CYT1 [YOR065W] and QCR2 [YPR191W]) or (COB [Q0105] and COR1 [YBL045C] and QCR7 [YDR529C] and RIP1 [YEL024W] and QCR6 [YFR033C] and QCR9 [YGR183C] and QCR10 [YHR001W-A] and QCR8 [YJL166W] and CYC1 [YJR048W] and CYT1 [YOR065W] and QCR2 [YPR191W]) | -
thiosulfate:ferricytochrome-c oxidoreductase | 2 ferricytochrome c [mitochondrion] + 2 thiosulfate [cytoplasm] <-> 2 ferrocytochrome c [mitochondrion] + tetrathionate [cytoplasm] | several | 1.8.2.2 | - | -